Fructose and mannose metabolism - Paenibacillus sp. SN-8-1
KEGG pathway pasn00051
Organism: Paenibacillus sp. SN-8-1 (Prokaryotes > Bacteria > Bacilli > Caryophanales)
Genes are placed on KEGG's reference pathway by orthology. The organism may not use every step.
Only part of this genome's gene assignments is listed here.
Class: Metabolism > Carbohydrate metabolism

Reactions
* D-Glyceraldehyde 3-phosphate <=> Glycerone phosphate (R01015, EC 5.3.1.1). Catalysed by triosephosphate isomerase (TIM): tpiA (ACRRNK_01230).
